One subsystem of AGORA2 Escherichia coli KTE119, a genome-scale metabolic model of Escherichia coli KTE119, version 2.01: 7 reactions and 5 genes.

1. carbamate hydro-lyase, EC 4.2.1.104
   Cyanate + H2O → Carbamate  (cytosol)
   Genes: A1Y7_RS20115
   MetaNetX MNXR17227

2. carbamate hydro-lyase, EC 4.2.1.104
   Carbamate + 2 H+ ⇌ CO2 + Ammonium  (cytosol)
   Genes: A1Y7_RS20115
   MetaNetX MNXR81877

3. Cyanate C-N-lyase
   Cyanate + H+ + Bicarbonate ⇌ Carbamate + CO2  (cytosol)
   Genes: A1Y7_RS20115

4. NADH:hydroxylamine oxidoreductase
   H2O + NAD+ + Ammonium ⇌ 2 H+ + Hydroxylamine + NADH  (cytosol)
   Genes: WP_000458809.1 or A1Y7_RS17505

5. nitric oxide dioxygenase, EC 1.14.12.17
   NADH + 2 Nitric oxide + 2 O2 → H+ + NAD+ + 2 Nitrate  (cytosol)
   Genes: 1182710.3.3233_88.peg
   MetaNetX MNXR3849

6. nitric oxide dioxygenase, EC 1.14.12.17
   NADPH + 2 Nitric oxide + 2 O2 → H+ + NADP+ + 2 Nitrate  (cytosol)
   Genes: 1182710.3.3233_88.peg
   MetaNetX MNXR3850

7. Ureidoglycolate hydrolase, EC 3.5.3.19
   H2O + 2 H+ + (-)-Ureidoglycolate → CO2 + glyoxylate + 2 Ammonium  (cytosol)
   Genes: A1Y7_RS19370
   MetaNetX MNXR84388

Subsystem: Nitrogen metabolism